A KEGG organism pathway
Organism: Bacillus velezensis TrigoCor1448 (Prokaryotes > Bacteria > Bacilli > Bacillus)
Genes are placed on KEGG's reference pathway by orthology. The organism may not use every step.

Reactions:
L-Asparagine => L-Aspartate. L-Asparagine + H2O <=> L-Aspartate + Ammonia (R00485, EC 3.5.1.1). Catalysed by L-asparaginase: AJ82_01650, AJ82_12320.
3-Cyano-L-alanine => gamma-Glutamyl-beta-cyanoalanine. 3-Cyano-L-alanine + L-Glutamate <=> gamma-Glutamyl-beta-cyanoalanine + H2O (R03970, EC 2.3.2.2). Catalysed by gamma-glutamyltranspeptidase / glutathione hydrolase: AJ82_10530, AJ82_18795.
3-Aminopropiononitrile => gamma-Glutamyl-beta-aminopropiononitrile. 3-Aminopropiononitrile + L-Glutamate <=> gamma-Glutamyl-beta-aminopropiononitrile + H2O (R03971, EC 2.3.2.2). Catalysed by gamma-glutamyltranspeptidase / glutathione hydrolase: AJ82_10530, AJ82_18795.
Glycine <=> L-Serine. 5,10-Methylenetetrahydrofolate + Glycine + H2O <=> Tetrahydrofolate + L-Serine (R00945, EC 2.1.2.1). Catalysed by glycine hydroxymethyltransferase: AJ82_19235.

This pathway is Cyanoamino acid metabolism - Bacillus velezensis TrigoCor1448.
KEGG pathway bamt00460
Class: Metabolism > Metabolism of other amino acids
